homocysteine and cysteine interconversion in an organism or community that the file does not name
Subsystem of filtered-Reactions.tbl (DriesClose/Validation-PaRMMoSaHN), a genome-scale metabolic model of an organism or community that the file does not name. It holds 15 reactions and 5 genes.

1. L-Cystine L-Cysteine-lyase (deaminating) (rxn01735_c0), EC 4.4.1.1, 4.2.1.15
   H2O + L-Cystine <-> Pyruvate + NH3 + Thiocysteine  (cytosol)
   Genes: EGBHEG_23870 or EGBHEG_23875 or EGBHEG_25975

2. Selenomethionine methanethiol-lyase (deaminating) (rxn03263_c0), EC 4.4.1.11
   H2O + Selenomethionine <-> NH3 + 2-Oxobutyrate + Methaneselenol  (cytosol)
   Genes: EGBHEG_14115 or EGBHEG_16955 or EGBHEG_23870 or EGBHEG_23875 or EGBHEG_25975

3. Selenocystathionine Lysteine-lyase (deaminating) (rxn03374_c0), EC 4.4.1.1, 4.2.1.15
   H2O + Selenocystathionine <-> NH3 + 2-Oxobutyrate + Selenocysteine  (cytosol)
   Genes: EGBHEG_23870 or EGBHEG_23875 or EGBHEG_25975

4. O-Acetylhomoserine succinate-lyase (adding cysteine) (rxn03382_c0), EC 2.5.1.48
   Selenocysteine + O-Acetylhomoserine <-> H+ + Acetate + Selenocystathionine  (cytosol)
   Genes: EGBHEG_23870 or EGBHEG_25975

5. O-Acetyl-L-homoserine succinate-lyase (adding cysteine) (rxn02302_c0), EC 2.5.1.48
   O-Acetyl-L-homoserine + L-Cysteine <-> H+ + Acetate + Cystathionine  (cytosol)
   Genes: EGBHEG_23870 or EGBHEG_25975

6. L-cystathionine cysteine-lyase (deaminating; 2-oxobutanoate-forming) (rxn00742_c0), EC 4.4.1.1, 4.2.1.15
   H2O + Cystathionine -> NH3 + 2-Oxobutyrate + L-Cysteine  (cytosol)
   Genes: EGBHEG_23870 or EGBHEG_23875 or EGBHEG_25975

7. L-Cysteine hydrogen-sulfide-lyase (deaminating; pyruvate-forming) (rxn00566_c0), EC 4.4.1.1, 4.2.1.15
   H2O + L-Cysteine -> H+ + Pyruvate + NH3 + H2S  (cytosol)
   Genes: EGBHEG_23870 or EGBHEG_23875 or EGBHEG_25975

8. O4-succinyl-L-homoserine:hydrogen sulfide S-(3-amino-3-carboxypropyl)transferase (rxn05957_c0), EC 2.5.1.48
   H2S + O-Succinyl-L-homoserine <-> Succinate + Homocysteine  (cytosol)
   Genes: EGBHEG_23870 or EGBHEG_25975

9. O-Succinyl-L-homoserine succinate-lyase (adding cysteine) (rxn01816_c0), EC 2.5.1.48
   H+ + Succinate + Cystathionine <-> L-Cysteine + O-Succinyl-L-homoserine  (cytosol)
   Genes: EGBHEG_23870 or EGBHEG_25975

10. O-Succinyl-L-homoserine succinate-lyase (adding cysteine) (rxn15395_c0), EC 2.5.1.48
   L-Cysteine + O-Succinyl-L-homoserine <-> H+ + Succinate + (2R)-2-azaniumyl-4-{[(2R)-2-azaniumyl-2-carboxylatoethyl]sulfanyl}butanoate  (cytosol)
   Genes: EGBHEG_23870 or EGBHEG_25975

11. O4-succinyl-L-homoserine:L-selenocysteine Se-(3-amino-3-carboxypropyl)transferase (rxn03383_c0), EC 2.5.1.48
   Selenocysteine + O-Succinylhomoserine <-> H+ + Succinate + Selenocystathionine  (cytosol)
   Genes: EGBHEG_23870 or EGBHEG_25975

12. O-phosphorylhomoserine:selenocysteine Se-(3-amino-3-carboxypropyl)transferase (rxn06820_c0), EC 2.5.1.48
   Selenocysteine + O-Phosphorylhomoserine <-> Phosphate + H+ + Selenocystathionine  (cytosol)
   Genes: EGBHEG_23870 or EGBHEG_25975

13. O-succinylhomoserine lyase (methanethiol) (rxn09948_c0), EC 2.5.1.48
   MTTL + O-Succinyl-L-homoserine -> H+ + L-Methionine + Succinate  (cytosol)
   Genes: EGBHEG_23870 or EGBHEG_25975

14. O-phosphorylhomoserine:selenocysteine Se-(3-amino-3-carboxypropyl)transferase (rxn15500_c0), EC 2.5.1.48
   O-Phospho-L-homoserine + Selenocysteine -> Phosphate + Selenocystathionine  (cytosol)
   Genes: EGBHEG_23870 or EGBHEG_25975

15. 2-Aminobut-2-enoate aminohydrolase (spontaneous) (rxn14167_c0), EC 4.4.1.2
   H2O + 2-Aminobut-2-enoate -> NH3 + 2-Oxobutyrate  (cytosol)
   Genes: EGBHEG_14115 or EGBHEG_16955 or EGBHEG_23870 or EGBHEG_23875 or EGBHEG_25975